Cardiolipin Biosynthesis CL(i-12:0/i-13:0/18:2(9Z,11Z)/18:2(9Z,11Z)) (SMP0051386, PW052294)

Organism: Homo sapiens
Category: Disease

Description:
Cardiolipin (CL) is an important component of the inner mitochondrial membrane where it constitutes about 20% of the total lipid composition. It is essential for the optimal function of numerous enzymes that are involved in mitochondrial energy metabolism. (Wikipedia) Cardiolipin biosynthesis occurs mainly in the mitochondria, but there also exists an alternative synthesis route for CDP-diacylglycerol that takes place in the endoplasmic reticulum. This second route may supplement this pathway. All membrane-localized enzymes are coloured dark green in the image. First, dihydroxyacetone phosphate (or glycerone phosphate) from glycolysis is used by the cytosolic enzyme glycerol-3-phosphate dehydrogenase [NAD(+)] to synthesize sn-glycerol 3-phosphate. Second, the mitochondrial outer membrane enzyme glycerol-3-phosphate acyltransferase esterifies an acyl-group to the sn-1 position of sn-glycerol 3-phosphate to form 1-acyl-sn-glycerol 3-phosphate (lysophosphatidic acid or LPA). Third, the enzyme 1-acyl-sn-glycerol-3-phosphate acyltransferase converts LPA into phosphatidic acid (PA or 1,2-diacyl-sn-glycerol 3-phosphate) by esterifying an acyl-group to the sn-2 position of the glycerol backbone. PA is then transferred to the inner mitochondrial membrane to continue cardiolipin synthesis. Fourth, magnesium-dependent phosphatidate cytidylyltransferase catalyzes the conversion of PA into CDP-diacylglycerol. Fifth, CDP-diacylglycerol--glycerol-3-phosphate 3-phosphatidyltransferase synthesizes phosphatidylglycerophosphate (PGP). Sixth, phosphatidylglycerophosphatase and protein-tyrosine phosphatase dephosphorylates PGP to form phosphatidylglycerol (PG). Last, cardiolipin synthase catalyzes the synthesis of cardiolipin by transferring a phosphatidyl group from a second CDP-diacylglycerol to PG. It requires a divalent metal cation cofactor. Newly synthesized cardiolipins undergo remodeling, a process carried out by the enzyme tafazzin. A mutated tafazzin gene disrupts this post-synthetic remodeling and causes Barth syndrome (BTHS), an X-linked human disease (PMID: 16973164). BTHS patients seem to lack acyl specificity and consequently, many potential cardiolipin species can exist (PMID: 16226238).

Proteins:
Phosphatidate cytidylyltransferase 2 (CDS2, O95674); Cardiolipin synthase (CRLS1, Q9UJA2); CDP-diacylglycerol--glycerol-3-phosphate 3-phosphatidyltransferase, mitochondrial (PGS1, Q32NB8); Glycerol-3-phosphate acyltransferase 1, mitochondrial (GPAM, Q9HCL2); Glycerol-3-phosphate dehydrogenase [NAD(+)], cytoplasmic (GPD1, P21695); Phosphatidylglycerophosphatase and protein-tyrosine phosphatase 1 (PTPMT1, Q8WUK0); 1-acyl-sn-glycerol-3-phosphate acyltransferase epsilon (AGPAT5, Q9NUQ2)

Metabolites:
CDP-DG(18:2(9Z,11Z)/18:2(9Z,11Z)); CDP-DG(i-12:0/i-13:0); CL(i-12:0/i-13:0/18:2(9Z,11Z)/18:2(9Z,11Z)); Coenzyme A; Cytidine monophosphate; Cytidine triphosphate; Dihydroxyacetone phosphate; Glycerol 3-phosphate; Hydrogen Ion; Isododecanoyl-CoA; Isotridecanoyl-CoA; LPA(i-12:0/0:0); NAD; NADH; PA(i-12:0/i-13:0); PG(i-12:0/i-13:0); PGP(i-12:0/i-13:0); Phosphate; Pyrophosphate; Water

Steps:
1. NADH + Dihydroxyacetone phosphate + Hydrogen Ion => NAD + Glycerol 3-phosphate; catalysed by Glycerol-3-phosphate dehydrogenase [NAD(+)], cytoplasmic (GPD1)
2. Isododecanoyl-CoA + Glycerol 3-phosphate => Coenzyme A + LPA(i-12:0/0:0); catalysed by Glycerol-3-phosphate acyltransferase 1, mitochondrial (GPAM)
3. LPA(i-12:0/0:0) + Isotridecanoyl-CoA => PA(i-12:0/i-13:0) + Coenzyme A; catalysed by 1-acyl-sn-glycerol-3-phosphate acyltransferase epsilon (AGPAT5)
4. PA(i-12:0/i-13:0) + Cytidine triphosphate => Pyrophosphate + CDP-DG(i-12:0/i-13:0); catalysed by Phosphatidate cytidylyltransferase 2 (CDS2); EC 2.7.7.41
5. CDP-DG(i-12:0/i-13:0) + Glycerol 3-phosphate => Cytidine monophosphate + PGP(i-12:0/i-13:0); catalysed by CDP-diacylglycerol--glycerol-3-phosphate 3-phosphatidyltransferase, mitochondrial (PGS1); EC 2.7.8.5
6. Water + PGP(i-12:0/i-13:0) => PG(i-12:0/i-13:0) + Phosphate; catalysed by Phosphatidylglycerophosphatase and protein-tyrosine phosphatase 1 (PTPMT1)
7. PG(i-12:0/i-13:0) + CDP-DG(18:2(9Z,11Z)/18:2(9Z,11Z)) => Cytidine monophosphate + CL(i-12:0/i-13:0/18:2(9Z,11Z)/18:2(9Z,11Z)); catalysed by Cardiolipin synthase (CRLS1)

Linked pathways:
Glycolysis via Dihydroxyacetone phosphate

References:
PMID 16678169, PMID 21173190, PMID 22409430, PMID 18238778, PMID 16460752, PMID 24549054, PMID 7772607, PMID 14702039, PMID 17974005